Glutathione metabolism in Cardinium endosymbiont cEper1 of Encarsia pergandiella
Subsystem of KBase model GCF_000304455.1, a genome-scale metabolic model of Cardinium endosymbiont cEper1 of Encarsia pergandiella. It holds 3 reactions and 3 genes.
The model file names no subsystems; reactions are grouped by the subsystem or pathway that their identifiers have in BiGG, VMH, KEGG or MetaCyc, so a group may be only a fragment of its pathway.

reaction | equation | compartment | EC | gene rule | PMID
L-cysteinylglycine dipeptidase | H2O + Cys-Gly ⇌ Glycine + L-Cysteine | cytosol | 3.4.11.1, 3.4.11.2, 3.4.11.23 | AL022_RS03610 or AL022_RS03435 | -
glutathione gamma-glutamylaminopeptidase | L-Glutamate + Cys-Gly → H2O + GSH | cytosol | 2.3.2.2, 3.4.19.13 | - | -
Glutathione:hydrogen-peroxide oxidoreductase | H2O2 + 2 GSH → 2 H2O + Oxidized glutathione | cytosol | 1.11.1.9 | AL022_RS03350 | -

Genes: AL022_RS03610, AL022_RS03435, AL022_RS03350